One subsystem of AGORA2 Helicobacter pylori R036d, a genome-scale metabolic model of Helicobacter pylori R036d, version 2.01: 7 reactions and 13 genes.
Reactions are grouped by the subsystem they have in other AGORA2 strains.

reaction | equation | compartment | EC | gene rule | PMID
Acetyl-CoA:carbon-dioxide ligase (ADP-forming) | Acetyl-CoA + Carboxybiotin-carboxyl-carrier protein -> Holocarboxylase (biotin covalent bound to Lys residue of apoC) + Malonyl-CoA | cytoplasm | 6.4.1.2 | OUI_RS07665 and OUI_RS05555 | -
Acyl-CoA hydrolase | Acyl coenzyme A + H2O <-> R total + CoA + 2 H+ | cytoplasm | - | OUI_RS07365 | -
(R)-Acetoin racemase | (R)-Acetoin <-> (S)-Acetoin | cytoplasm | - | OUI_RS09795 or WP_000861505.1 | -
(S)-alpha-hydroxyglutarate dehydrogenase | NAD+ + (S)-2-Hydroxyglutarate <-> 2-Oxoglutarate + H+ + NADH | cytoplasm | - | OUI_RS02920 or WP_000285101.1 | -
alcohol dehydrogenase (glycerol) | D-Glyceraldehyde + H+ + NADH <-> Glycerol + NAD+ | cytoplasm | 1.1.1.1 | OUI_RS04830 | -
Pyruvate-flavodoxin oxidoreductase (EC 1.2.7.-) | Acetyl-CoA + CO2 + Reduced ferredoxin <-> CoA + Oxidized ferredoxin + H+ + Pyruvate | cytoplasm | 1.2.7.1 | OUI_RS04855 or OUI_RS04870 or OUI_RS04865 or OUI_RS04860 | -
2-aceto-2-hydroxybutanoate synthase | 2-Oxobutanoate + H+ + Pyruvate -> (S)-2-Aceto-2-hydroxybutanoate + CO2 | cytoplasm | 2.2.1.6 | WP_001232599.1 | -

Genes: OUI_RS07665, OUI_RS05555, WP_001232599.1, OUI_RS07365, OUI_RS09795, WP_000861505.1, OUI_RS02920, WP_000285101.1, OUI_RS04830, OUI_RS04855, OUI_RS04870, OUI_RS04865, OUI_RS04860

Subsystem: Pyruvate metabolism